Cardiolipin Biosynthesis CL(10:0/i-14:0/a-15:0/a-25:0) (PW182892)

Organism: Homo sapiens
Category: Metabolic

Description
Cardiolipin (CL) is an important component of the inner mitochondrial membrane where it constitutes about 20% of the total lipid composition. It is essential for the optimal function of numerous enzymes that are involved in mitochondrial energy metabolism (Wikipedia). Cardiolipin biosynthesis occurs mainly in the mitochondria, but there also exists an alternative synthesis route for CDP-diacylglycerol that takes place in the endoplasmic reticulum. This second route may supplement this pathway. All membrane-localized enzymes are coloured dark green in the image. First, dihydroxyacetone phosphate (or glycerone phosphate) from glycolysis is used by the cytosolic enzyme glycerol-3-phosphate dehydrogenase [NAD(+)] to synthesize sn-glycerol 3-phosphate. Second, the mitochondrial outer membrane enzyme glycerol-3-phosphate acyltransferase esterifies an acyl-group to the sn-1 position of sn-glycerol 3-phosphate to form 1-acyl-sn-glycerol 3-phosphate (lysophosphatidic acid or LPA). Third, the enzyme 1-acyl-sn-glycerol-3-phosphate acyltransferase converts LPA into phosphatidic acid (PA or 1,2-diacyl-sn-glycerol 3-phosphate) by esterifying an acyl-group to the sn-2 position of the glycerol backbone. PA is then transferred to the inner mitochondrial membrane to continue cardiolipin synthesis. Fourth, magnesium-dependent phosphatidate cytidylyltransferase catalyzes the conversion of PA into CDP-diacylglycerol. Fifth, CDP-diacylglycerol--glycerol-3-phosphate 3-phosphatidyltransferase synthesizes phosphatidylglycerophosphate (PGP). Sixth, phosphatidylglycerophosphatase and protein-tyrosine phosphatase dephosphorylates PGP to form phosphatidylglycerol (PG). Last, cardiolipin synthase catalyzes the synthesis of cardiolipin by transferring a phosphatidyl group from a second CDP-diacylglycerol to PG. It requires a divalent metal cation cofactor.

Proteins
Glycerol-3-phosphate dehydrogenase [NAD(+)], cytoplasmic (GPD1, P21695); 1-Acyl-sn-glycerol-3-phosphate acyltransferase epsilon (AGPAT5, Q9NUQ2); Phosphatidate cytidylyltransferase 2 (CDS2, O95674); CDP-diacylglycerol--glycerol-3-phosphate 3-phosphatidyltransferase, mitochondrial (PGS1, Q32NB8); Phosphatidylglycerophosphatase and protein-tyrosine phosphatase 1 (PTPMT1, Q8WUK0); Cardiolipin synthase (CRLS1, Q9UJA2); Glycerol-3-phosphate acyltransferase

Genes in the diagram
GPAM

Metabolites
CDP-DG(a-15:0/a-25:0); Coenzyme A; Cytidine monophosphate; Cytidine triphosphate; Decanoyl-CoA; Dihydroxyacetone phosphate; Glycerol 3-phosphate; Hydrogen Ion; Isotetradecanoyl-CoA; LysoPA(10:0/0:0); NAD; NADH; PA(10:0/i-14:0); PG(16:0/16:0); Phosphate; Pyrophosphate; Water

Reactions among these elements
1. Dihydroxyacetone phosphate + NADH => Glycerol 3-phosphate + NAD; catalysed by Glycerol-3-phosphate dehydrogenase [NAD(+)], cytoplasmic (GPD1)
2. Decanoyl-CoA + Glycerol 3-phosphate => Coenzyme A + LysoPA(10:0/0:0); catalysed by Glycerol-3-phosphate acyltransferase (GPAM), glycerol-3-phosphate acyltransferase
3. LysoPA(10:0/0:0) + Isotetradecanoyl-CoA => Coenzyme A + PA(10:0/i-14:0); catalysed by 1-Acyl-sn-glycerol-3-phosphate acyltransferase epsilon

References
PMID 16678169, PMID 21173190, PMID 22409430, PMID 18238778, PMID 16460752